A KEGG organism pathway
Organism: Rhodococcus sp. M8-33 (Prokaryotes > Bacteria > Actinomycetota > Rhodococcus)
The steps and any description are KEGG's general ones. This genome's genes are matched to them by orthology.
Only part of this genome's gene assignments is listed here.

## Reactions
- 1,2-Diacyl-sn-glycerol => Phosphatidate. ATP + 1,2-Diacyl-sn-glycerol <=> ADP + Phosphatidate (R02240, EC 2.7.1.107). Catalysed by diacylglycerol kinase (ATP): QWW98_01635.
- sn-Glycerol 3-phosphate <=> Glycerone phosphate. sn-Glycerol 3-phosphate + NAD+ <=> Glycerone phosphate + NADH + H+ (R00842, EC 1.1.1.94). Catalysed by glycerol-3-phosphate dehydrogenase (NAD(P)+): QWW98_14960.
- 1-Acyl-sn-glycerol 3-phosphate => Phosphatidate. Phosphatidate + CoA <=> 1-Acyl-sn-glycerol 3-phosphate + Acyl-CoA (R02241, EC 2.3.1.51). Catalysed by 1-acyl-sn-glycerol-3-phosphate acyltransferase: QWW98_05200.
- sn-Glycerol 3-phosphate <=> Glycerone phosphate. sn-Glycerol 3-phosphate + NADP+ <=> Glycerone phosphate + NADPH + H+ (R00844, EC 1.1.1.94). Catalysed by glycerol-3-phosphate dehydrogenase (NAD(P)+): QWW98_14960.
- sn-Glycerol 3-phosphate => 1-Acyl-sn-glycerol 3-phosphate. sn-Glycerol 3-phosphate + Acyl-CoA <=> 1-Acyl-sn-glycerol 3-phosphate + CoA (R00851, EC 2.3.1.15). Catalysed by glycerol-3-phosphate O-acyltransferase: QWW98_23285.
- Ethanolamine <=> Acetaldehyde. Ethanolamine <=> Acetaldehyde + Ammonia (R00749, EC 4.3.1.7). Catalysed by ethanolamine ammonia-lyase small subunit: eutC (QWW98_08175).
- CDP-diacylglycerol => Phosphatidylglycerophosphate. CDP-diacylglycerol + sn-Glycerol 3-phosphate <=> CMP + Phosphatidylglycerophosphate (R01801, EC 2.7.8.5). Catalysed by CDP-diacylglycerol---glycerol-3-phosphate 3-phosphatidyltransferase: pgsA (QWW98_01575).

Name of this pathway: Glycerophospholipid metabolism - Rhodococcus sp. M8-33
KEGG pathway rhoq00564
Class: Metabolism > Lipid metabolism
